AGORA2 Enterococcus faecalis Fly 2: Squalene and cholesterol synthesis
Organism: Enterococcus faecalis Fly 2
5 reactions and 5 genes.

reaction | equation | compartment | EC | gene rule | PMID
Hydroxymethylglutaryl CoA synthase | CoA + H+ + Hydroxymethylglutaryl-CoA <=> Acetoacetyl-CoA + Acetyl-CoA + H2O | cytosol | 2.3.3.10 | WOC_RS09140 | -
Mevalonate Kinase (ATP) Cytosol | ATP + (R)-mevalonate => (R)-5-phosphonatomevalonate(3-) + ADP + H+ | cytosol | - | WOC_RS06755 | -
Phosphomevalonate Kinase, Cytosol | (R)-5-phosphonatomevalonate(3-) + ATP => (R)-5-Diphosphomevalonate + ADP | cytosol | - | WOC_RS06745 | -
Diphosphomevalonate Decarboxylase, Cytosol | (R)-5-Diphosphomevalonate + ATP => ADP + CO2 + Isopentenyl diphosphate + phosphate | cytosol | - | WOC_RS06750 | -
Isopentenyl-Diphosphate D-Isomerase | Isopentenyl diphosphate <=> Dimethylallyl diphosphate | cytosol | 5.3.3.2 | WOC_RS06740 | -